Astrocyte with PAP GSMM (SchroederLabWSU/ecMMU1868-TPS): Chondroitin sulfate degradation
Organism: Mus musculus
78 reactions and 10 genes.

- Chondroitin Sulfate A (GalNac4S-Glca) Proteoglycan [lysosome] + H2O [lysosome] + 0.915963 prot_standard [cytoplasm] -> Protein-Linked Serine Residue (Glycosaminoglycan Attachment Site) [lysosome] + Chondroitin Sulfate A (GalNac4S-Glca), Free Chain [lysosome]. Chondroitin sulfate A proteoglycan protease, lysosome (endosome), no gene assigned.
- Chondroitin Sulfate A (GalNac4S-Glca), Free Chain [lysosome] + 2 H2O [lysosome] + 6.32164 prot_Q3THQ0 [cytoplasm] -> N-Acetyl-D-Galactosamine [lysosome] + Chondroitin Sulfate A (GalNac4S-Glca), Degradation Product 2 [lysosome] + H+ [lysosome] + Sulfate [lysosome]. Beta-N-acetylhexosaminidase A, lysosomal, encoded by Hexa.
- Chondroitin Sulfate A (GalNac4S-Glca), Degradation Product 2 [lysosome] + H2O [lysosome] + 0.103049 prot_P12265 [cytoplasm] -> Chondroitin Sulfate A (GalNac4S-Glca), Degradation Product 3 [lysosome] + D-Glucuronate [lysosome]. Beta-glucuronidase, lysosomal, encoded by Gusb.
- Chondroitin Sulfate A (GalNac4S-Glca), Degradation Product 3 [lysosome] + H2O [lysosome] + 1.43949 prot_B2RWQ7 [cytoplasm] -> Chondroitin Sulfate A (GalNac4S-Glca), Degradation Product 4 [lysosome] + H+ [lysosome] + Sulfate [lysosome]. N-acetylgalactosamine-4-sulfatase, lysosomal, encoded by Arsb.
- Chondroitin Sulfate A (GalNac4S-Glca), Degradation Product 4 [lysosome] + H2O [lysosome] + 6.32164 prot_Q3THQ0 [cytoplasm] + 6.38221 prot_Q3TXR9 [cytoplasm] -> N-Acetyl-D-Galactosamine [lysosome] + Chondroitin Sulfate A (GalNac4S-Glca), Degradation Product 5 [lysosome]. Beta-N-acetylhexosaminidase, lysosomal, encoded by Hexa and Hexb.
- Chondroitin Sulfate A (GalNac4S-Glca), Degradation Product 5 [lysosome] + 4 H2O [lysosome] + 0.915963 prot_standard [cytoplasm] -> 2 D-Galactose [lysosome] + D-Glucuronate [lysosome] + H+ [lysosome] + Sulfate [lysosome] + Aldehydo-D-Xylose [lysosome]. Degradation of proteoglycan linkage region, lysosomal, no gene assigned.
- Chondroitin Sulfate A (GalNac4S-Glca), Degradation Product 1 [lysosome] + H+ [lysosome] + 1.43949 prot_B2RWQ7 [cytoplasm] + Sulfate [lysosome] -> Chondroitin Sulfate A (GalNac4S-Glca), Free Chain [lysosome] + H2O [lysosome]. N-acetylgalactosamine-4-sulfatase, lysosomal (reversible), encoded by Arsb.
- Chondroitin Sulfate A (GalNac4S-Glca), Free Chain [lysosome] + 2 H2O [lysosome] + 6.32164 prot_Q3THQ0 [cytoplasm] + 6.38221 prot_Q3TXR9 [cytoplasm] -> N-Acetyl-D-Galactosamine [lysosome] + Chondroitin Sulfate A (GalNac4S-Glca), Degradation Product 2 [lysosome] + H+ [lysosome] + Sulfate [lysosome]. Beta-N-acetylhexosaminidase A, lysosomal, encoded by Hexa and Hexb.
- Chondroitin Sulfate A (GalNac4S-Glca), Degradation Product 4 [lysosome] + H+ [lysosome] + 1.43949 prot_B2RWQ7 [cytoplasm] + Sulfate [lysosome] -> Chondroitin Sulfate A (GalNac4S-Glca), Degradation Product 3 [lysosome] + H2O [lysosome]. N-acetylgalactosamine-4-sulfatase, lysosomal (reversible), encoded by Arsb.
- Chondroitin Sulfate B / Dermatan Sulfate (Idoa2S-GalNac4S), Degradation Product 1 [lysosome] + H+ [lysosome] + 1.43949 prot_B2RWQ7 [cytoplasm] + Sulfate [lysosome] -> Chondroitin Sulfate B / Dermatan Sulfate (Idoa2S-GalNac4S), Free Chain [lysosome] + H2O [lysosome]. N-acetylgalactosamine-4-sulfatase, lysosomal (reversible), encoded by Arsb.
- Chondroitin Sulfate B / Dermatan Sulfate (Idoa2S-GalNac4S), Free Chain [lysosome] + 2 H2O [lysosome] + 6.32164 prot_Q3THQ0 [cytoplasm] -> N-Acetyl-D-Galactosamine [lysosome] + Chondroitin Sulfate B / Dermatan Sulfate (Idoa2S-GalNac4S), Degradation Product 2 [lysosome] + H+ [lysosome] + Sulfate [lysosome]. Beta-N-acetylhexosaminidase A, lysosomal, encoded by Hexa.
- Chondroitin Sulfate B / Dermatan Sulfate (Idoa2S-GalNac4S), Degradation Product 2 [lysosome] + H2O [lysosome] + 0.804456 prot_F6X9C5 [cytoplasm] -> Chondroitin Sulfate B / Dermatan Sulfate (Idoa2S-GalNac4S), Degradation Product 3 [lysosome] + H+ [lysosome] + Sulfate [lysosome]. Iduronate-2-sulfatase, lysosomal, encoded by Ids.
- Chondroitin Sulfate B / Dermatan Sulfate (Idoa2S-GalNac4S), Degradation Product 3 [lysosome] + H2O [lysosome] + 23.8467 prot_P48441 [cytoplasm] -> Chondroitin Sulfate A (GalNac4S-Glca), Degradation Product 3 [lysosome] + L-Iduronate [lysosome]. Alpha-L-iduronidase, lysosomal, encoded by Idua.
- Chondroitin Sulfate E (GalNac4,6Dis-Glca), Degradation Product 1 [lysosome] + H+ [lysosome] + 1.43949 prot_B2RWQ7 [cytoplasm] + Sulfate [lysosome] -> Chondroitin Sulfate E (GalNac4,6Dis-Glca), Free Chain [lysosome] + H2O [lysosome]. N-acetylgalactosamine-4-sulfatase, lysosomal (reversible), encoded by Arsb.
- Chondroitin Sulfate E (GalNac4,6Dis-Glca), Free Chain [lysosome] + 3 H2O [lysosome] + 6.32164 prot_Q3THQ0 [cytoplasm] -> N-Acetyl-D-Galactosamine [lysosome] + Chondroitin Sulfate E (GalNac4,6Dis-Glca), Degradation Product 3 [lysosome] + 2 H+ [lysosome] + 2 Sulfate [lysosome]. Beta-N-acetylhexosaminidase A, lysosomal, encoded by Hexa.
- Chondroitin Sulfate E (GalNac4,6Dis-Glca), Degradation Product 3 [lysosome] + H2O [lysosome] + 0.103049 prot_P12265 [cytoplasm] -> Chondroitin Sulfate E (GalNac4,6Dis-Glca), Degradation Product 4 [lysosome] + D-Glucuronate [lysosome]. Beta-glucuronidase, lysosomal, encoded by Gusb.
- Chondroitin Sulfate E (GalNac4,6Dis-Glca), Degradation Product 4 [lysosome] + 3 H2O [lysosome] + 6.32164 prot_Q3THQ0 [cytoplasm] -> N-Acetyl-D-Galactosamine [lysosome] + Chondroitin Sulfate E (GalNac4,6Dis-Glca), Degradation Product 7 [lysosome] + 2 H+ [lysosome] + 2 Sulfate [lysosome]. Beta-N-acetylhexosaminidase A, lysosomal, encoded by Hexa.
- Chondroitin Sulfate E (GalNac4,6Dis-Glca), Degradation Product 7 [lysosome] + 5 H2O [lysosome] + 0.915963 prot_standard [cytoplasm] -> 2 D-Galactose [lysosome] + D-Glucuronate [lysosome] + 2 H+ [lysosome] + 2 Sulfate [lysosome] + Aldehydo-D-Xylose [lysosome]. Degradation of proteoglycan linkage region, lysosomal, no gene assigned.
- Chondroitin Sulfate E (GalNac4,6Dis-Glca), Degradation Product 5 [lysosome] + H+ [lysosome] + 1.43949 prot_B2RWQ7 [cytoplasm] + Sulfate [lysosome] -> Chondroitin Sulfate E (GalNac4,6Dis-Glca), Degradation Product 4 [lysosome] + H2O [lysosome]. N-acetylgalactosamine-4-sulfatase, lysosomal (reversible), encoded by Arsb.
- Chondroitin Sulfate E (GalNac4,6Dis-Glca), Degradation Product 4 [lysosome] + 3 H2O [lysosome] + 6.32164 prot_Q3THQ0 [cytoplasm] + 6.38221 prot_Q3TXR9 [cytoplasm] -> N-Acetyl-D-Galactosamine [lysosome] + Chondroitin Sulfate E (GalNac4,6Dis-Glca), Degradation Product 7 [lysosome] + 2 H+ [lysosome] + 2 Sulfate [lysosome]. Beta-N-acetylhexosaminidase A, lysosomal, encoded by Hexa and Hexb.
- Chondroitin Sulfate C (GalNac6S-Glca), Degradation Product 1 [lysosome] + H+ [lysosome] + 0.00373726 prot_A2A5J8 [cytoplasm] + 0.00697039 prot_O35657 [cytoplasm] + 0.0114302 prot_Q3TAW7 [cytoplasm] + 0.00901535 prot_Q571E4 [cytoplasm] + Sulfate [lysosome] -> Chondroitin Sulfate C (GalNac6S-Glca), Free Chain [lysosome] + H2O [lysosome]. N-acetylgalactosamine-6-sulfatase, lysosomal (reversible), encoded by Ctsa and Glb1 and Galns and Neu1.
- Chondroitin Sulfate C (GalNac6S-Glca), Free Chain [lysosome] + 2 H2O [lysosome] + 6.32164 prot_Q3THQ0 [cytoplasm] -> N-Acetyl-D-Galactosamine [lysosome] + Chondroitin Sulfate C (GalNac6S-Glca), Degradation Product 2 [lysosome] + H+ [lysosome] + Sulfate [lysosome]. Beta-N-acetylhexosaminidase A, lysosomal, encoded by Hexa.
- Chondroitin Sulfate C (GalNac6S-Glca), Degradation Product 2 [lysosome] + H2O [lysosome] + 0.103049 prot_P12265 [cytoplasm] -> Chondroitin Sulfate C (GalNac6S-Glca), Degradation Product 3 [lysosome] + D-Glucuronate [lysosome]. Beta-glucuronidase, lysosomal, encoded by Gusb.
- Chondroitin Sulfate C (GalNac6S-Glca), Degradation Product 3 [lysosome] + 2 H2O [lysosome] + 6.32164 prot_Q3THQ0 [cytoplasm] -> N-Acetyl-D-Galactosamine [lysosome] + Chondroitin Sulfate C (GalNac6S-Glca), Degradation Product 5 [lysosome] + H+ [lysosome] + Sulfate [lysosome]. Beta-N-acetylhexosaminidase A, lysosomal, encoded by Hexa.
- Chondroitin Sulfate C (GalNac6S-Glca), Degradation Product 5 [lysosome] + 4 H2O [lysosome] + 0.915963 prot_standard [cytoplasm] -> 2 D-Galactose [lysosome] + D-Glucuronate [lysosome] + H+ [lysosome] + Sulfate [lysosome] + Aldehydo-D-Xylose [lysosome]. Degradation of proteoglycan linkage region, lysosomal, no gene assigned.
- Chondroitin Sulfate C (GalNac6S-Glca), Degradation Product 4 [lysosome] + H+ [lysosome] + 0.00373726 prot_A2A5J8 [cytoplasm] + 0.00697039 prot_O35657 [cytoplasm] + 0.0114302 prot_Q3TAW7 [cytoplasm] + 0.00901535 prot_Q571E4 [cytoplasm] + Sulfate [lysosome] -> Chondroitin Sulfate C (GalNac6S-Glca), Degradation Product 3 [lysosome] + H2O [lysosome]. N-acetylgalactosamine-6-sulfatase, lysosomal (reversible), encoded by Ctsa and Glb1 and Galns and Neu1.
- Chondroitin Sulfate C (GalNac6S-Glca), Degradation Product 3 [lysosome] + 2 H2O [lysosome] + 6.32164 prot_Q3THQ0 [cytoplasm] + 6.38221 prot_Q3TXR9 [cytoplasm] -> N-Acetyl-D-Galactosamine [lysosome] + Chondroitin Sulfate C (GalNac6S-Glca), Degradation Product 5 [lysosome] + H+ [lysosome] + Sulfate [lysosome]. Beta-N-acetylhexosaminidase A, lysosomal, encoded by Hexa and Hexb.
- Chondroitin Sulfate D (GlcNac6S-Glca2S), Degradation Product 1 [lysosome] + H+ [lysosome] + 0.00373726 prot_A2A5J8 [cytoplasm] + 0.00697039 prot_O35657 [cytoplasm] + 0.0114302 prot_Q3TAW7 [cytoplasm] + 0.00901535 prot_Q571E4 [cytoplasm] + Sulfate [lysosome] -> Chondroitin Sulfate D (GlcNac6S-Glca2S), Free Chain [lysosome] + H2O [lysosome]. N-acetylgalactosamine-6-sulfatase, lysosomal (reversible), encoded by Ctsa and Glb1 and Galns and Neu1.
- Chondroitin Sulfate D (GlcNac6S-Glca2S), Free Chain [lysosome] + 2 H2O [lysosome] + 6.32164 prot_Q3THQ0 [cytoplasm] -> N-Acetyl-D-Galactosamine [lysosome] + Chondroitin Sulfate D (GlcNac6S-Glca2S), Degradation Product 2 [lysosome] + H+ [lysosome] + Sulfate [lysosome]. Beta-N-acetylhexosaminidase A, lysosomal, encoded by Hexa.
- Chondroitin Sulfate D (GlcNac6S-Glca2S), Degradation Product 2 [lysosome] + H2O [lysosome] + 0.915963 prot_standard [cytoplasm] -> Chondroitin Sulfate D (GlcNac6S-Glca2S), Degradation Product 3 [lysosome] + H+ [lysosome] + Sulfate [lysosome]. Glucuronate-2-sulfatase, lysosomal, no gene assigned.
- Chondroitin Sulfate D (GlcNac6S-Glca2S), Degradation Product 3 [lysosome] + H2O [lysosome] + 0.103049 prot_P12265 [cytoplasm] -> Chondroitin Sulfate D (GlcNac6S-Glca2S), Degradation Product 4 [lysosome] + D-Glucuronate [lysosome]. Beta-glucuronidase, lysosomal, encoded by Gusb.
- Chondroitin Sulfate D (GlcNac6S-Glca2S), Degradation Product 4 [lysosome] + 2 H2O [lysosome] + 6.32164 prot_Q3THQ0 [cytoplasm] -> N-Acetyl-D-Galactosamine [lysosome] + Chondroitin Sulfate D (GlcNac6S-Glca2S), Degradation Product 6 [lysosome] + H+ [lysosome] + Sulfate [lysosome]. Beta-N-acetylhexosaminidase A, lysosomal, encoded by Hexa.
- Chondroitin Sulfate D (GlcNac6S-Glca2S), Degradation Product 6 [lysosome] + H2O [lysosome] + 0.915963 prot_standard [cytoplasm] -> Chondroitin Sulfate C (GalNac6S-Glca), Degradation Product 5 [lysosome] + H+ [lysosome] + Sulfate [lysosome]. Glucuronate-2-sulfatase, lysosomal, no gene assigned.
- Chondroitin Sulfate D (GlcNac6S-Glca2S), Degradation Product 5 [lysosome] + H+ [lysosome] + 0.00373726 prot_A2A5J8 [cytoplasm] + 0.00697039 prot_O35657 [cytoplasm] + 0.0114302 prot_Q3TAW7 [cytoplasm] + 0.00901535 prot_Q571E4 [cytoplasm] + Sulfate [lysosome] -> Chondroitin Sulfate D (GlcNac6S-Glca2S), Degradation Product 4 [lysosome] + H2O [lysosome]. N-acetylgalactosamine-6-sulfatase, lysosomal (reversible), encoded by Ctsa and Glb1 and Galns and Neu1.
- Chondroitin Sulfate D (GlcNac6S-Glca2S), Degradation Product 4 [lysosome] + 2 H2O [lysosome] + 6.32164 prot_Q3THQ0 [cytoplasm] + 6.38221 prot_Q3TXR9 [cytoplasm] -> N-Acetyl-D-Galactosamine [lysosome] + Chondroitin Sulfate D (GlcNac6S-Glca2S), Degradation Product 6 [lysosome] + H+ [lysosome] + Sulfate [lysosome]. Beta-N-acetylhexosaminidase A, lysosomal, encoded by Hexa and Hexb.
- Chondroitin Sulfate E (GalNac4,6Dis-Glca), Degradation Product 2 [lysosome] + H+ [lysosome] + 0.00373726 prot_A2A5J8 [cytoplasm] + 0.00697039 prot_O35657 [cytoplasm] + 0.0114302 prot_Q3TAW7 [cytoplasm] + 0.00901535 prot_Q571E4 [cytoplasm] + Sulfate [lysosome] -> Chondroitin Sulfate E (GalNac4,6Dis-Glca), Degradation Product 1 [lysosome] + H2O [lysosome]. N-acetylgalactosamine-6-sulfatase, lysosomal (reversible), encoded by Ctsa and Glb1 and Galns and Neu1.
- Chondroitin Sulfate E (GalNac4,6Dis-Glca), Degradation Product 1 [lysosome] + H2O [lysosome] + 0.00373726 prot_A2A5J8 [cytoplasm] + 0.00697039 prot_O35657 [cytoplasm] + 0.0114302 prot_Q3TAW7 [cytoplasm] + 0.00901535 prot_Q571E4 [cytoplasm] -> Chondroitin Sulfate E (GalNac4,6Dis-Glca), Degradation Product 2 [lysosome] + H+ [lysosome] + Sulfate [lysosome]. N-acetylgalactosamine-6-sulfatase, lysosomal, encoded by Ctsa and Glb1 and Galns and Neu1.
- Chondroitin Sulfate E (GalNac4,6Dis-Glca), Degradation Product 2 [lysosome] + H2O [lysosome] + 6.32164 prot_Q3THQ0 [cytoplasm] + 6.38221 prot_Q3TXR9 [cytoplasm] -> N-Acetyl-D-Galactosamine [lysosome] + Chondroitin Sulfate E (GalNac4,6Dis-Glca), Degradation Product 3 [lysosome]. Beta-N-acetylhexosaminidase, lysosomal, encoded by Hexa and Hexb.
- Chondroitin Sulfate E (GalNac4,6Dis-Glca), Degradation Product 2 [lysosome] + H2O [lysosome] + 6.32164 prot_Q3THQ0 [cytoplasm] -> N-Acetyl-D-Galactosamine [lysosome] + Chondroitin Sulfate E (GalNac4,6Dis-Glca), Degradation Product 3 [lysosome]. Beta-N-acetylhexosaminidase, lysosomal, encoded by Hexa.
- Chondroitin Sulfate E (GalNac4,6Dis-Glca), Degradation Product 2 [lysosome] + H2O [lysosome] + 6.38221 prot_Q3TXR9 [cytoplasm] -> N-Acetyl-D-Galactosamine [lysosome] + Chondroitin Sulfate E (GalNac4,6Dis-Glca), Degradation Product 3 [lysosome]. Beta-N-acetylhexosaminidase, lysosomal, encoded by Hexb.
- Chondroitin Sulfate E (GalNac4,6Dis-Glca), Degradation Product 6 [lysosome] + H+ [lysosome] + 0.00373726 prot_A2A5J8 [cytoplasm] + 0.00697039 prot_O35657 [cytoplasm] + 0.0114302 prot_Q3TAW7 [cytoplasm] + 0.00901535 prot_Q571E4 [cytoplasm] + Sulfate [lysosome] -> Chondroitin Sulfate E (GalNac4,6Dis-Glca), Degradation Product 5 [lysosome] + H2O [lysosome]. N-acetylgalactosamine-6-sulfatase, lysosomal (reversible), encoded by Ctsa and Glb1 and Galns and Neu1.
- Chondroitin Sulfate E (GalNac4,6Dis-Glca), Degradation Product 5 [lysosome] + H2O [lysosome] + 0.00373726 prot_A2A5J8 [cytoplasm] + 0.00697039 prot_O35657 [cytoplasm] + 0.0114302 prot_Q3TAW7 [cytoplasm] + 0.00901535 prot_Q571E4 [cytoplasm] -> Chondroitin Sulfate E (GalNac4,6Dis-Glca), Degradation Product 6 [lysosome] + H+ [lysosome] + Sulfate [lysosome]. N-acetylgalactosamine-6-sulfatase, lysosomal, encoded by Ctsa and Glb1 and Galns and Neu1.
- Chondroitin Sulfate E (GalNac4,6Dis-Glca), Degradation Product 6 [lysosome] + H2O [lysosome] + 6.32164 prot_Q3THQ0 [cytoplasm] + 6.38221 prot_Q3TXR9 [cytoplasm] -> N-Acetyl-D-Galactosamine [lysosome] + Chondroitin Sulfate E (GalNac4,6Dis-Glca), Degradation Product 7 [lysosome]. Beta-N-acetylhexosaminidase, lysosomal, encoded by Hexa and Hexb.
- Chondroitin Sulfate E (GalNac4,6Dis-Glca), Degradation Product 6 [lysosome] + H2O [lysosome] + 6.32164 prot_Q3THQ0 [cytoplasm] -> N-Acetyl-D-Galactosamine [lysosome] + Chondroitin Sulfate E (GalNac4,6Dis-Glca), Degradation Product 7 [lysosome]. Beta-N-acetylhexosaminidase, lysosomal, encoded by Hexa.
- Chondroitin Sulfate E (GalNac4,6Dis-Glca), Degradation Product 6 [lysosome] + H2O [lysosome] + 6.38221 prot_Q3TXR9 [cytoplasm] -> N-Acetyl-D-Galactosamine [lysosome] + Chondroitin Sulfate E (GalNac4,6Dis-Glca), Degradation Product 7 [lysosome]. Beta-N-acetylhexosaminidase, lysosomal, encoded by Hexb.
- Chondroitin Sulfate D (GlcNac6S-Glca2S), Degradation Product 4 [lysosome] + H2O [lysosome] + 0.00373726 prot_A2A5J8 [cytoplasm] + 0.00697039 prot_O35657 [cytoplasm] + 0.0114302 prot_Q3TAW7 [cytoplasm] + 0.00901535 prot_Q571E4 [cytoplasm] -> Chondroitin Sulfate D (GlcNac6S-Glca2S), Degradation Product 5 [lysosome] + H+ [lysosome] + Sulfate [lysosome]. N-acetylgalactosamine-6-sulfatase, lysosomal, encoded by Ctsa and Glb1 and Galns and Neu1.
- Chondroitin Sulfate D (GlcNac6S-Glca2S), Degradation Product 5 [lysosome] + H2O [lysosome] + 6.32164 prot_Q3THQ0 [cytoplasm] + 6.38221 prot_Q3TXR9 [cytoplasm] -> N-Acetyl-D-Galactosamine [lysosome] + Chondroitin Sulfate D (GlcNac6S-Glca2S), Degradation Product 6 [lysosome]. Beta-N-acetylhexosaminidase, lysosomal, encoded by Hexa and Hexb.
- Chondroitin Sulfate D (GlcNac6S-Glca2S), Degradation Product 5 [lysosome] + H2O [lysosome] + 6.32164 prot_Q3THQ0 [cytoplasm] -> N-Acetyl-D-Galactosamine [lysosome] + Chondroitin Sulfate D (GlcNac6S-Glca2S), Degradation Product 6 [lysosome]. Beta-N-acetylhexosaminidase, lysosomal, encoded by Hexa.
- Chondroitin Sulfate D (GlcNac6S-Glca2S), Degradation Product 5 [lysosome] + H2O [lysosome] + 6.38221 prot_Q3TXR9 [cytoplasm] -> N-Acetyl-D-Galactosamine [lysosome] + Chondroitin Sulfate D (GlcNac6S-Glca2S), Degradation Product 6 [lysosome]. Beta-N-acetylhexosaminidase, lysosomal, encoded by Hexb.
- Chondroitin Sulfate D (GlcNac6S-Glca2S), Free Chain [lysosome] + 2 H2O [lysosome] + 6.32164 prot_Q3THQ0 [cytoplasm] + 6.38221 prot_Q3TXR9 [cytoplasm] -> N-Acetyl-D-Galactosamine [lysosome] + Chondroitin Sulfate D (GlcNac6S-Glca2S), Degradation Product 2 [lysosome] + H+ [lysosome] + Sulfate [lysosome]. Beta-N-acetylhexosaminidase A, lysosomal, encoded by Hexa and Hexb.
- Chondroitin Sulfate D (GlcNac6S-Glca2S), Free Chain [lysosome] + H2O [lysosome] + 0.00373726 prot_A2A5J8 [cytoplasm] + 0.00697039 prot_O35657 [cytoplasm] + 0.0114302 prot_Q3TAW7 [cytoplasm] + 0.00901535 prot_Q571E4 [cytoplasm] -> Chondroitin Sulfate D (GlcNac6S-Glca2S), Degradation Product 1 [lysosome] + H+ [lysosome] + Sulfate [lysosome]. N-acetylgalactosamine-6-sulfatase, lysosomal, encoded by Ctsa and Glb1 and Galns and Neu1.
- Chondroitin Sulfate D (GlcNac6S-Glca2S), Degradation Product 1 [lysosome] + H2O [lysosome] + 6.32164 prot_Q3THQ0 [cytoplasm] + 6.38221 prot_Q3TXR9 [cytoplasm] -> N-Acetyl-D-Galactosamine [lysosome] + Chondroitin Sulfate D (GlcNac6S-Glca2S), Degradation Product 2 [lysosome]. Beta-N-acetylhexosaminidase, lysosomal, encoded by Hexa and Hexb.
- Chondroitin Sulfate D (GlcNac6S-Glca2S), Degradation Product 1 [lysosome] + H2O [lysosome] + 6.32164 prot_Q3THQ0 [cytoplasm] -> N-Acetyl-D-Galactosamine [lysosome] + Chondroitin Sulfate D (GlcNac6S-Glca2S), Degradation Product 2 [lysosome]. Beta-N-acetylhexosaminidase, lysosomal, encoded by Hexa.
- Chondroitin Sulfate D (GlcNac6S-Glca2S), Degradation Product 1 [lysosome] + H2O [lysosome] + 6.38221 prot_Q3TXR9 [cytoplasm] -> N-Acetyl-D-Galactosamine [lysosome] + Chondroitin Sulfate D (GlcNac6S-Glca2S), Degradation Product 2 [lysosome]. Beta-N-acetylhexosaminidase, lysosomal, encoded by Hexb.
- Chondroitin Sulfate C (GalNac6S-Glca), Degradation Product 3 [lysosome] + H2O [lysosome] + 0.00373726 prot_A2A5J8 [cytoplasm] + 0.00697039 prot_O35657 [cytoplasm] + 0.0114302 prot_Q3TAW7 [cytoplasm] + 0.00901535 prot_Q571E4 [cytoplasm] -> Chondroitin Sulfate C (GalNac6S-Glca), Degradation Product 4 [lysosome] + H+ [lysosome] + Sulfate [lysosome]. N-acetylgalactosamine-6-sulfatase, lysosomal, encoded by Ctsa and Glb1 and Galns and Neu1.
- Chondroitin Sulfate C (GalNac6S-Glca), Degradation Product 4 [lysosome] + H2O [lysosome] + 6.32164 prot_Q3THQ0 [cytoplasm] -> N-Acetyl-D-Galactosamine [lysosome] + Chondroitin Sulfate C (GalNac6S-Glca), Degradation Product 5 [lysosome]. Beta-N-acetylhexosaminidase, lysosomal, encoded by Hexa.
- Chondroitin Sulfate C (GalNac6S-Glca), Degradation Product 4 [lysosome] + H2O [lysosome] + 6.32164 prot_Q3THQ0 [cytoplasm] + 6.38221 prot_Q3TXR9 [cytoplasm] -> N-Acetyl-D-Galactosamine [lysosome] + Chondroitin Sulfate C (GalNac6S-Glca), Degradation Product 5 [lysosome]. Beta-N-acetylhexosaminidase, lysosomal, encoded by Hexa and Hexb.
- Chondroitin Sulfate C (GalNac6S-Glca), Free Chain [lysosome] + 2 H2O [lysosome] + 6.32164 prot_Q3THQ0 [cytoplasm] + 6.38221 prot_Q3TXR9 [cytoplasm] -> N-Acetyl-D-Galactosamine [lysosome] + Chondroitin Sulfate C (GalNac6S-Glca), Degradation Product 2 [lysosome] + H+ [lysosome] + Sulfate [lysosome]. Beta-N-acetylhexosaminidase A, lysosomal, encoded by Hexa and Hexb.
- Chondroitin Sulfate C (GalNac6S-Glca), Free Chain [lysosome] + H2O [lysosome] + 0.00373726 prot_A2A5J8 [cytoplasm] + 0.00697039 prot_O35657 [cytoplasm] + 0.0114302 prot_Q3TAW7 [cytoplasm] + 0.00901535 prot_Q571E4 [cytoplasm] -> Chondroitin Sulfate C (GalNac6S-Glca), Degradation Product 1 [lysosome] + H+ [lysosome] + Sulfate [lysosome]. N-acetylgalactosamine-6-sulfatase, lysosomal, encoded by Ctsa and Glb1 and Galns and Neu1.
- Chondroitin Sulfate C (GalNac6S-Glca), Degradation Product 1 [lysosome] + H2O [lysosome] + 6.32164 prot_Q3THQ0 [cytoplasm] -> N-Acetyl-D-Galactosamine [lysosome] + Chondroitin Sulfate C (GalNac6S-Glca), Degradation Product 2 [lysosome]. Beta-N-acetylhexosaminidase, lysosomal, encoded by Hexa.
- Chondroitin Sulfate C (GalNac6S-Glca), Degradation Product 1 [lysosome] + H2O [lysosome] + 6.32164 prot_Q3THQ0 [cytoplasm] + 6.38221 prot_Q3TXR9 [cytoplasm] -> N-Acetyl-D-Galactosamine [lysosome] + Chondroitin Sulfate C (GalNac6S-Glca), Degradation Product 2 [lysosome]. Beta-N-acetylhexosaminidase, lysosomal, encoded by Hexa and Hexb.
- Chondroitin Sulfate E (GalNac4,6Dis-Glca), Degradation Product 4 [lysosome] + H2O [lysosome] + 1.43949 prot_B2RWQ7 [cytoplasm] -> Chondroitin Sulfate E (GalNac4,6Dis-Glca), Degradation Product 5 [lysosome] + H+ [lysosome] + Sulfate [lysosome]. N-acetylgalactosamine-4-sulfatase, lysosomal, encoded by Arsb.
- Chondroitin Sulfate E (GalNac4,6Dis-Glca), Free Chain [lysosome] + 3 H2O [lysosome] + 6.32164 prot_Q3THQ0 [cytoplasm] + 6.38221 prot_Q3TXR9 [cytoplasm] -> N-Acetyl-D-Galactosamine [lysosome] + Chondroitin Sulfate E (GalNac4,6Dis-Glca), Degradation Product 3 [lysosome] + 2 H+ [lysosome] + 2 Sulfate [lysosome]. Beta-N-acetylhexosaminidase A, lysosomal, encoded by Hexa and Hexb.
- Chondroitin Sulfate E (GalNac4,6Dis-Glca), Free Chain [lysosome] + H2O [lysosome] + 1.43949 prot_B2RWQ7 [cytoplasm] -> Chondroitin Sulfate E (GalNac4,6Dis-Glca), Degradation Product 1 [lysosome] + H+ [lysosome] + Sulfate [lysosome]. N-acetylgalactosamine-4-sulfatase, lysosomal, encoded by Arsb.
- Chondroitin Sulfate B / Dermatan Sulfate (Idoa2S-GalNac4S), Free Chain [lysosome] + 2 H2O [lysosome] + 6.32164 prot_Q3THQ0 [cytoplasm] + 6.38221 prot_Q3TXR9 [cytoplasm] -> N-Acetyl-D-Galactosamine [lysosome] + Chondroitin Sulfate B / Dermatan Sulfate (Idoa2S-GalNac4S), Degradation Product 2 [lysosome] + H+ [lysosome] + Sulfate [lysosome]. Beta-N-acetylhexosaminidase A, lysosomal, encoded by Hexa and Hexb.
- Chondroitin Sulfate B / Dermatan Sulfate (Idoa2S-GalNac4S), Free Chain [lysosome] + H2O [lysosome] + 1.43949 prot_B2RWQ7 [cytoplasm] -> Chondroitin Sulfate B / Dermatan Sulfate (Idoa2S-GalNac4S), Degradation Product 1 [lysosome] + H+ [lysosome] + Sulfate [lysosome]. N-acetylgalactosamine-4-sulfatase, lysosomal, encoded by Arsb.
- Chondroitin Sulfate B / Dermatan Sulfate (Idoa2S-GalNac4S), Degradation Product 1 [lysosome] + H2O [lysosome] + 6.32164 prot_Q3THQ0 [cytoplasm] -> N-Acetyl-D-Galactosamine [lysosome] + Chondroitin Sulfate B / Dermatan Sulfate (Idoa2S-GalNac4S), Degradation Product 2 [lysosome]. Beta-N-acetylhexosaminidase, lysosomal, encoded by Hexa.
- Chondroitin Sulfate B / Dermatan Sulfate (Idoa2S-GalNac4S), Degradation Product 1 [lysosome] + H2O [lysosome] + 6.32164 prot_Q3THQ0 [cytoplasm] + 6.38221 prot_Q3TXR9 [cytoplasm] -> N-Acetyl-D-Galactosamine [lysosome] + Chondroitin Sulfate B / Dermatan Sulfate (Idoa2S-GalNac4S), Degradation Product 2 [lysosome]. Beta-N-acetylhexosaminidase, lysosomal, encoded by Hexa and Hexb.
- Chondroitin Sulfate A (GalNac4S-Glca), Free Chain [lysosome] + H2O [lysosome] + 1.43949 prot_B2RWQ7 [cytoplasm] -> Chondroitin Sulfate A (GalNac4S-Glca), Degradation Product 1 [lysosome] + H+ [lysosome] + Sulfate [lysosome]. N-acetylgalactosamine-4-sulfatase, lysosomal, encoded by Arsb.
- Chondroitin Sulfate A (GalNac4S-Glca), Degradation Product 1 [lysosome] + H2O [lysosome] + 6.32164 prot_Q3THQ0 [cytoplasm] + 6.38221 prot_Q3TXR9 [cytoplasm] -> N-Acetyl-D-Galactosamine [lysosome] + Chondroitin Sulfate A (GalNac4S-Glca), Degradation Product 2 [lysosome]. Beta-N-acetylhexosaminidase, lysosomal, encoded by Hexa and Hexb.
- Chondroitin Sulfate A (GalNac4S-Glca), Degradation Product 1 [lysosome] + H2O [lysosome] + 6.32164 prot_Q3THQ0 [cytoplasm] -> N-Acetyl-D-Galactosamine [lysosome] + Chondroitin Sulfate A (GalNac4S-Glca), Degradation Product 2 [lysosome]. Beta-N-acetylhexosaminidase, lysosomal, encoded by Hexa.
- Chondroitin Sulfate A (GalNac4S-Glca), Degradation Product 1 [lysosome] + H2O [lysosome] + 6.38221 prot_Q3TXR9 [cytoplasm] -> N-Acetyl-D-Galactosamine [lysosome] + Chondroitin Sulfate A (GalNac4S-Glca), Degradation Product 2 [lysosome]. Beta-N-acetylhexosaminidase, lysosomal, encoded by Hexb.
- Chondroitin Sulfate A (GalNac4S-Glca), Degradation Product 4 [lysosome] + H2O [lysosome] + 6.32164 prot_Q3THQ0 [cytoplasm] -> N-Acetyl-D-Galactosamine [lysosome] + Chondroitin Sulfate A (GalNac4S-Glca), Degradation Product 5 [lysosome]. Beta-N-acetylhexosaminidase, lysosomal, encoded by Hexa.
- Chondroitin Sulfate A (GalNac4S-Glca), Degradation Product 4 [lysosome] + H2O [lysosome] + 6.38221 prot_Q3TXR9 [cytoplasm] -> N-Acetyl-D-Galactosamine [lysosome] + Chondroitin Sulfate A (GalNac4S-Glca), Degradation Product 5 [lysosome]. Beta-N-acetylhexosaminidase, lysosomal, encoded by Hexb.
- Chondroitin Sulfate B / Dermatan Sulfate (Idoa2S-GalNac4S) Proteoglycan [lysosome] + H2O [lysosome] + 0.915963 prot_standard [cytoplasm] -> Protein-Linked Serine Residue (Glycosaminoglycan Attachment Site) [lysosome] + Chondroitin Sulfate B / Dermatan Sulfate (Idoa2S-GalNac4S), Free Chain [lysosome]. Chondroitin sulfate B proteoglycan protease, lysosome (endosome), no gene assigned.
- Chondroitin Sulfate C (GalNac6S-Glca) Proteoglycan [lysosome] + H2O [lysosome] + 0.915963 prot_standard [cytoplasm] -> Protein-Linked Serine Residue (Glycosaminoglycan Attachment Site) [lysosome] + Chondroitin Sulfate C (GalNac6S-Glca), Free Chain [lysosome]. Chondroitin sulfate C proteoglycan protease, lysosome (endosome), no gene assigned.
- Chondroitin Sulfate D (GlcNac6S-Glca2S) Proteoglycan [lysosome] + H2O [lysosome] + 0.915963 prot_standard [cytoplasm] -> Protein-Linked Serine Residue (Glycosaminoglycan Attachment Site) [lysosome] + Chondroitin Sulfate D (GlcNac6S-Glca2S), Free Chain [lysosome]. Chondroitin sulfate D proteoglycan protease, lysosome (endosome), no gene assigned.
- Chondroitin Sulfate E (GalNac4,6Dis-Glca) Proteoglycan [lysosome] + H2O [lysosome] + 0.915963 prot_standard [cytoplasm] -> Protein-Linked Serine Residue (Glycosaminoglycan Attachment Site) [lysosome] + Chondroitin Sulfate E (GalNac4,6Dis-Glca), Free Chain [lysosome]. Chondroitin sulfate E proteoglycan protease, lysosome (endosome), no gene assigned.

Genes: Gusb, Idua, Hexa, Hexb, Ids, Arsb, Ctsa, Glb1, Galns, Neu1